A KEGG organism pathway
Organism: Cytophaga hutchinsonii (Prokaryotes > Bacteria > Bacteroidota > Cytophaga)
Projected from a reference pathway through KEGG orthologs, so not all of it need apply to this organism.

## Reaction sequence 1
1. Acetyl-[acyl-carrier protein] + Malonyl-[acyl-carrier protein] => Acetoacetyl-[acp]. Acetyl-[acyl-carrier protein] + Malonyl-[acyl-carrier protein] <=> Acetoacetyl-[acp] + CO2 + Acyl-carrier protein (R04355, EC 2.3.1.179). Catalysed by 3-oxoacyl-[acyl-carrier-protein] synthase II: fabF (CHU_1397), fabF (CHU_2863).
2. Acetoacetyl-[acp] => (3R)-3-Hydroxybutanoyl-[acyl-carrier protein]. (3R)-3-Hydroxybutanoyl-[acyl-carrier protein] + NADP+ <=> Acetoacetyl-[acp] + NADPH + H+ (R04533, EC 1.1.1.100). Catalysed by 3-oxoacyl-[acyl-carrier protein] reductase: fabG (CHU_0327), fabG (CHU_1085), hdhA (CHU_1091), CHU_2123.
3. (3R)-3-Hydroxybutanoyl-[acyl-carrier protein] => But-2-enoyl-[acyl-carrier protein]. (3R)-3-Hydroxybutanoyl-[acyl-carrier protein] <=> But-2-enoyl-[acyl-carrier protein] + H2O (R04428, EC 4.2.1.59). Catalysed by 3-hydroxyacyl-[acyl-carrier-protein] dehydratase: fabA (CHU_0969), fabZ (CHU_2110); UDP-3-O-[3-hydroxymyristoyl] N-acetylglucosamine deacetylase / 3-hydroxyacyl-[acyl-carrier-protein] dehydratase: lpxC (CHU_1037).
4. But-2-enoyl-[acyl-carrier protein] => Butyryl-[acp]. Butyryl-[acp] + NAD+ <=> But-2-enoyl-[acyl-carrier protein] + NADH + H+ (R04429, EC 1.3.1.9). Catalysed by enoyl-[acyl-carrier protein] reductase I: fabI (CHU_3011); enoyl-[acyl-carrier protein] reductase / trans-2-enoyl-CoA reductase (NAD+): CHU_1071; enoyl-[acyl-carrier protein] reductase II: CHU_3672. Alternatively: Butyryl-[acp] + NADP+ <=> But-2-enoyl-[acyl-carrier protein] + NADPH + H+ (R04430, EC 1.3.1.10). Catalysed by enoyl-[acyl-carrier protein] reductase I: fabI.
5. Butyryl-[acp] + Malonyl-[acyl-carrier protein] => 3-Oxohexanoyl-[acp]. Butyryl-[acp] + Malonyl-[acyl-carrier protein] <=> 3-Oxohexanoyl-[acp] + CO2 + Acyl-carrier protein (R04952, EC 2.3.1.179). Catalysed by 3-oxoacyl-[acyl-carrier-protein] synthase II: fabF.
6. 3-Oxohexanoyl-[acp] => (3R)-3-Hydroxyhexanoyl-[acyl-carrier protein]. (3R)-3-Hydroxyhexanoyl-[acyl-carrier protein] + NADP+ <=> 3-Oxohexanoyl-[acp] + NADPH + H+ (R04953, EC 1.1.1.100). Catalysed by 3-oxoacyl-[acyl-carrier protein] reductase: fabG, hdhA, CHU_2123.
7. (3R)-3-Hydroxyhexanoyl-[acyl-carrier protein] => trans-Hex-2-enoyl-[acp]. (3R)-3-Hydroxyhexanoyl-[acyl-carrier protein] <=> trans-Hex-2-enoyl-[acp] + H2O (R04954, EC 4.2.1.59). Catalysed by 3-hydroxyacyl-[acyl-carrier-protein] dehydratase: fabA, fabZ; UDP-3-O-[3-hydroxymyristoyl] N-acetylglucosamine deacetylase / 3-hydroxyacyl-[acyl-carrier-protein] dehydratase: lpxC.
8. trans-Hex-2-enoyl-[acp] => Hexanoyl-[acp]. Hexanoyl-[acp] + NAD+ <=> trans-Hex-2-enoyl-[acp] + NADH + H+ (R04955, EC 1.3.1.9). Catalysed by enoyl-[acyl-carrier protein] reductase I: fabI; enoyl-[acyl-carrier protein] reductase / trans-2-enoyl-CoA reductase (NAD+): CHU_1071; enoyl-[acyl-carrier protein] reductase II: CHU_3672. Alternatively: Hexanoyl-[acp] + NADP+ <=> trans-Hex-2-enoyl-[acp] + NADPH + H+ (R04956, EC 1.3.1.10). Catalysed by enoyl-[acyl-carrier protein] reductase I: fabI.
9. Hexanoyl-[acp] + Malonyl-[acyl-carrier protein] => 3-Oxooctanoyl-[acp]. Hexanoyl-[acp] + Malonyl-[acyl-carrier protein] <=> 3-Oxooctanoyl-[acp] + CO2 + Acyl-carrier protein (R04957, EC 2.3.1.179). Catalysed by 3-oxoacyl-[acyl-carrier-protein] synthase II: fabF.
10. 3-Oxooctanoyl-[acp] => (3R)-3-Hydroxyoctanoyl-[acyl-carrier protein]. (3R)-3-Hydroxyoctanoyl-[acyl-carrier protein] + NADP+ <=> 3-Oxooctanoyl-[acp] + NADPH + H+ (R04536, EC 1.1.1.100). Catalysed by 3-oxoacyl-[acyl-carrier protein] reductase: fabG, hdhA, CHU_2123.
11. (3R)-3-Hydroxyoctanoyl-[acyl-carrier protein] => trans-Oct-2-enoyl-[acp]. (3R)-3-Hydroxyoctanoyl-[acyl-carrier protein] <=> trans-Oct-2-enoyl-[acp] + H2O (R04537, EC 4.2.1.59). Catalysed by 3-hydroxyacyl-[acyl-carrier-protein] dehydratase: fabA, fabZ; UDP-3-O-[3-hydroxymyristoyl] N-acetylglucosamine deacetylase / 3-hydroxyacyl-[acyl-carrier-protein] dehydratase: lpxC.
12. trans-Oct-2-enoyl-[acp] => Octanoyl-[acp]. Octanoyl-[acp] + NAD+ <=> trans-Oct-2-enoyl-[acp] + NADH + H+ (R04958, EC 1.3.1.9). Catalysed by enoyl-[acyl-carrier protein] reductase I: fabI; enoyl-[acyl-carrier protein] reductase / trans-2-enoyl-CoA reductase (NAD+): CHU_1071; enoyl-[acyl-carrier protein] reductase II: CHU_3672. Alternatively: Octanoyl-[acp] + NADP+ <=> trans-Oct-2-enoyl-[acp] + NADPH + H+ (R04959, EC 1.3.1.10). Catalysed by enoyl-[acyl-carrier protein] reductase I: fabI.
13. Octanoyl-[acp] + Malonyl-[acyl-carrier protein] => 3-Oxodecanoyl-[acp]. Octanoyl-[acp] + Malonyl-[acyl-carrier protein] <=> 3-Oxodecanoyl-[acp] + CO2 + Acyl-carrier protein (R04960, EC 2.3.1.179). Catalysed by 3-oxoacyl-[acyl-carrier-protein] synthase II: fabF.
14. 3-Oxodecanoyl-[acp] => (3R)-3-Hydroxydecanoyl-[acyl-carrier protein]. (3R)-3-Hydroxydecanoyl-[acyl-carrier protein] + NADP+ <=> 3-Oxodecanoyl-[acp] + NADPH (R04534, EC 1.1.1.100). Catalysed by 3-oxoacyl-[acyl-carrier protein] reductase: fabG, hdhA, CHU_2123.
15. (3R)-3-Hydroxydecanoyl-[acyl-carrier protein] => trans-Dec-2-enoyl-[acp]. (3R)-3-Hydroxydecanoyl-[acyl-carrier protein] <=> trans-Dec-2-enoyl-[acp] + H2O (R04535, EC 4.2.1.59). Catalysed by 3-hydroxyacyl-[acyl-carrier-protein] dehydratase: fabA, fabZ; UDP-3-O-[3-hydroxymyristoyl] N-acetylglucosamine deacetylase / 3-hydroxyacyl-[acyl-carrier-protein] dehydratase: lpxC.
16. trans-Dec-2-enoyl-[acp] => Decanoyl-[acp]. Decanoyl-[acp] + NAD+ <=> trans-Dec-2-enoyl-[acp] + NADH + H+ (R04961, EC 1.3.1.9). Catalysed by enoyl-[acyl-carrier protein] reductase I: fabI; enoyl-[acyl-carrier protein] reductase / trans-2-enoyl-CoA reductase (NAD+): CHU_1071; enoyl-[acyl-carrier protein] reductase II: CHU_3672. Alternatively: Decanoyl-[acp] + NADP+ <=> trans-Dec-2-enoyl-[acp] + NADPH + H+ (R04962, EC 1.3.1.10). Catalysed by enoyl-[acyl-carrier protein] reductase I: fabI.
17. Decanoyl-[acp] + Malonyl-[acyl-carrier protein] => 3-Oxododecanoyl-[acp]. Decanoyl-[acp] + Malonyl-[acyl-carrier protein] <=> 3-Oxododecanoyl-[acp] + CO2 + Acyl-carrier protein (R04963, EC 2.3.1.179). Catalysed by 3-oxoacyl-[acyl-carrier-protein] synthase II: fabF.
18. 3-Oxododecanoyl-[acp] => (3R)-3-Hydroxydodecanoyl-[acyl-carrier protein]. (3R)-3-Hydroxydodecanoyl-[acyl-carrier protein] + NADP+ <=> 3-Oxododecanoyl-[acp] + NADPH + H+ (R04964, EC 1.1.1.100). Catalysed by 3-oxoacyl-[acyl-carrier protein] reductase: fabG, hdhA, CHU_2123.
19. (3R)-3-Hydroxydodecanoyl-[acyl-carrier protein] => trans-Dodec-2-enoyl-[acp]. (3R)-3-Hydroxydodecanoyl-[acyl-carrier protein] <=> trans-Dodec-2-enoyl-[acp] + H2O (R04965, EC 4.2.1.59). Catalysed by 3-hydroxyacyl-[acyl-carrier-protein] dehydratase: fabA, fabZ; UDP-3-O-[3-hydroxymyristoyl] N-acetylglucosamine deacetylase / 3-hydroxyacyl-[acyl-carrier-protein] dehydratase: lpxC.
20. trans-Dodec-2-enoyl-[acp] => Dodecanoyl-[acyl-carrier protein]. Dodecanoyl-[acyl-carrier protein] + NAD+ <=> trans-Dodec-2-enoyl-[acp] + NADH + H+ (R04724, EC 1.3.1.9). Catalysed by enoyl-[acyl-carrier protein] reductase I: fabI; enoyl-[acyl-carrier protein] reductase / trans-2-enoyl-CoA reductase (NAD+): CHU_1071; enoyl-[acyl-carrier protein] reductase II: CHU_3672. Alternatively: Dodecanoyl-[acyl-carrier protein] + NADP+ <=> trans-Dodec-2-enoyl-[acp] + NADPH + H+ (R04725, EC 1.3.1.10). Catalysed by enoyl-[acyl-carrier protein] reductase I: fabI.
21. Dodecanoyl-[acyl-carrier protein] + Malonyl-[acyl-carrier protein] => 3-Oxotetradecanoyl-[acp]. Dodecanoyl-[acyl-carrier protein] + Malonyl-[acyl-carrier protein] <=> 3-Oxotetradecanoyl-[acp] + CO2 + Acyl-carrier protein (R04726, EC 2.3.1.179). Catalysed by 3-oxoacyl-[acyl-carrier-protein] synthase II: fabF.
22. 3-Oxotetradecanoyl-[acp] => (3R)-3-Hydroxytetradecanoyl-[acyl-carrier protein]. (3R)-3-Hydroxytetradecanoyl-[acyl-carrier protein] + NADP+ <=> 3-Oxotetradecanoyl-[acp] + NADPH + H+ (R04566, EC 1.1.1.100). Catalysed by 3-oxoacyl-[acyl-carrier protein] reductase: fabG, hdhA, CHU_2123.
23. (3R)-3-Hydroxytetradecanoyl-[acyl-carrier protein] => trans-Tetradec-2-enoyl-[acp]. (3R)-3-Hydroxytetradecanoyl-[acyl-carrier protein] <=> trans-Tetradec-2-enoyl-[acp] + H2O (R04568, EC 4.2.1.59). Catalysed by 3-hydroxyacyl-[acyl-carrier-protein] dehydratase: fabA, fabZ; UDP-3-O-[3-hydroxymyristoyl] N-acetylglucosamine deacetylase / 3-hydroxyacyl-[acyl-carrier-protein] dehydratase: lpxC.
24. trans-Tetradec-2-enoyl-[acp] => Tetradecanoyl-[acp]. Tetradecanoyl-[acp] + NAD+ <=> trans-Tetradec-2-enoyl-[acp] + NADH + H+ (R04966, EC 1.3.1.9). Catalysed by enoyl-[acyl-carrier protein] reductase I: fabI; enoyl-[acyl-carrier protein] reductase / trans-2-enoyl-CoA reductase (NAD+): CHU_1071; enoyl-[acyl-carrier protein] reductase II: CHU_3672. Alternatively: Tetradecanoyl-[acp] + NADP+ <=> trans-Tetradec-2-enoyl-[acp] + NADPH + H+ (R04967, EC 1.3.1.10). Catalysed by enoyl-[acyl-carrier protein] reductase I: fabI.
25. Tetradecanoyl-[acp] + Malonyl-[acyl-carrier protein] => 3-Oxohexadecanoyl-[acp]. Tetradecanoyl-[acp] + Malonyl-[acyl-carrier protein] <=> 3-Oxohexadecanoyl-[acp] + CO2 + Acyl-carrier protein (R04968, EC 2.3.1.179). Catalysed by 3-oxoacyl-[acyl-carrier-protein] synthase II: fabF.
26. 3-Oxohexadecanoyl-[acp] => (3R)-3-Hydroxypalmitoyl-[acyl-carrier protein]. (3R)-3-Hydroxypalmitoyl-[acyl-carrier protein] + NADP+ <=> 3-Oxohexadecanoyl-[acp] + NADPH + H+ (R04543, EC 1.1.1.100). Catalysed by 3-oxoacyl-[acyl-carrier protein] reductase: fabG, hdhA, CHU_2123.
27. (3R)-3-Hydroxypalmitoyl-[acyl-carrier protein] => trans-Hexadec-2-enoyl-[acp]. (3R)-3-Hydroxypalmitoyl-[acyl-carrier protein] <=> trans-Hexadec-2-enoyl-[acp] + H2O (R04544, EC 4.2.1.59). Catalysed by 3-hydroxyacyl-[acyl-carrier-protein] dehydratase: fabA, fabZ; UDP-3-O-[3-hydroxymyristoyl] N-acetylglucosamine deacetylase / 3-hydroxyacyl-[acyl-carrier-protein] dehydratase: lpxC.
28. trans-Hexadec-2-enoyl-[acp] => Hexadecanoyl-[acp]. Hexadecanoyl-[acp] + NAD+ <=> trans-Hexadec-2-enoyl-[acp] + NADH + H+ (R04969, EC 1.3.1.9). Catalysed by enoyl-[acyl-carrier protein] reductase I: fabI; enoyl-[acyl-carrier protein] reductase / trans-2-enoyl-CoA reductase (NAD+): CHU_1071; enoyl-[acyl-carrier protein] reductase II: CHU_3672. Alternatively: Hexadecanoyl-[acp] + NADP+ <=> trans-Hexadec-2-enoyl-[acp] + NADPH + H+ (R04970, EC 1.3.1.10). Catalysed by enoyl-[acyl-carrier protein] reductase I: fabI.

## Reaction sequence 2 (genes listed for only part of it)
1. Acetyl-CoA => Malonyl-CoA. ATP + Acetyl-CoA + HCO3- <=> ADP + Orthophosphate + Malonyl-CoA (R00742, EC 6.4.1.2). Catalysed by acetyl-CoA carboxylase, biotin carboxylase subunit: accC (CHU_1622); acetyl-CoA carboxylase carboxyl transferase subunit alpha: accA (CHU_1517); acetyl-CoA carboxylase carboxyl transferase subunit beta: accD (CHU_3281); acetyl-CoA carboxylase biotin carboxyl carrier protein: accB (CHU_1623).
2. Malonyl-CoA => Malonyl-[acyl-carrier protein]. Malonyl-CoA + Acyl-carrier protein <=> CoA + Malonyl-[acyl-carrier protein] (R01626, EC 2.3.1.39). Catalysed by [acyl-carrier-protein] S-malonyltransferase: fabD (CHU_2469).
3. From the substrate of step 1: Acetyl-CoA => Acetyl-[acyl-carrier protein]. Reaction R01624. No gene is listed for this step.
4. Acetyl-[acyl-carrier protein] + Malonyl-[acyl-carrier protein] => Acetoacetyl-[acp]. Reaction R04355 (fabF), as in step 1 of reaction sequence 1.
- Alternative to steps 3-4: Acetyl-CoA + Malonyl-[acyl-carrier protein] => Acetoacetyl-[acp]. Acetyl-CoA + Malonyl-[acyl-carrier protein] <=> Acetoacetyl-[acp] + CoA + CO2 (R10707, EC 2.3.1.180). Catalysed by 3-oxoacyl-[acyl-carrier-protein] synthase III: fabH (CHU_0390), CHU_1624, fabH (CHU_1896).

## Further reactions
- (S)-3-Hydroxyhexadecanoyl-CoA <=> 3-Oxopalmitoyl-CoA. (S)-3-Hydroxyhexadecanoyl-CoA + NAD+ <=> 3-Oxopalmitoyl-CoA + NADH + H+ (R04737, EC 1.1.1.35). Catalysed by 3-hydroxyacyl-CoA dehydrogenase: fadB (CHU_3591).
- 3-Oxopalmitoyl-CoA <=> Tetradecanoyl-CoA + Acetyl-CoA. Tetradecanoyl-CoA + Acetyl-CoA <=> CoA + 3-Oxopalmitoyl-CoA (R03991, EC 2.3.1.16). Catalysed by acetyl-CoA acyltransferase: fadA (CHU_3590).
- (S)-3-Hydroxytetradecanoyl-CoA <=> 3-Oxotetradecanoyl-CoA. (S)-3-Hydroxytetradecanoyl-CoA + NAD+ <=> 3-Oxotetradecanoyl-CoA + NADH (R04739, EC 1.1.1.35). Catalysed by 3-hydroxyacyl-CoA dehydrogenase: fadB.
- 3-Oxotetradecanoyl-CoA <=> Lauroyl-CoA + Acetyl-CoA. Lauroyl-CoA + Acetyl-CoA <=> CoA + 3-Oxotetradecanoyl-CoA (R03858, EC 2.3.1.16). Catalysed by acetyl-CoA acyltransferase: fadA.
- (S)-3-Hydroxydodecanoyl-CoA <=> 3-Oxododecanoyl-CoA. (S)-3-Hydroxydodecanoyl-CoA + NAD+ <=> 3-Oxododecanoyl-CoA + NADH + H+ (R04741, EC 1.1.1.35). Catalysed by 3-hydroxyacyl-CoA dehydrogenase: fadB.
- 3-Oxododecanoyl-CoA <=> Decanoyl-CoA + Acetyl-CoA. Decanoyl-CoA + Acetyl-CoA <=> CoA + 3-Oxododecanoyl-CoA (R04742, EC 2.3.1.16). Catalysed by acetyl-CoA acyltransferase: fadA.
- (S)-Hydroxydecanoyl-CoA <=> 3-Oxodecanoyl-CoA. (S)-Hydroxydecanoyl-CoA + NAD+ <=> 3-Oxodecanoyl-CoA + NADH + H+ (R04743, EC 1.1.1.35). Catalysed by 3-hydroxyacyl-CoA dehydrogenase: fadB.
- 3-Oxodecanoyl-CoA <=> Octanoyl-CoA + Acetyl-CoA. Octanoyl-CoA + Acetyl-CoA <=> CoA + 3-Oxodecanoyl-CoA (R03778, EC 2.3.1.16). Catalysed by acetyl-CoA acyltransferase: fadA.
- (S)-3-Hydroxyoctanoyl-CoA <=> 3-Oxooctanoyl-CoA. (S)-3-Hydroxyoctanoyl-CoA + NAD+ <=> 3-Oxooctanoyl-CoA + NADH + H+ (R04745, EC 1.1.1.35). Catalysed by 3-hydroxyacyl-CoA dehydrogenase: fadB.
- 3-Oxooctanoyl-CoA <=> Hexanoyl-CoA + Acetyl-CoA. Hexanoyl-CoA + Acetyl-CoA <=> CoA + 3-Oxooctanoyl-CoA (R04747, EC 2.3.1.16). Catalysed by acetyl-CoA acyltransferase: fadA.
- (S)-Hydroxyhexanoyl-CoA <=> 3-Oxohexanoyl-CoA. (S)-Hydroxyhexanoyl-CoA + NAD+ <=> 3-Oxohexanoyl-CoA + NADH + H+ (R04748, EC 1.1.1.35). Catalysed by 3-hydroxyacyl-CoA dehydrogenase: fadB.
- 3-Oxohexanoyl-CoA <=> Butanoyl-CoA + Acetyl-CoA. Acetyl-CoA + Butanoyl-CoA <=> CoA + 3-Oxohexanoyl-CoA (R01177, EC 2.3.1.16, 2.3.1.9). Catalysed by acetyl-CoA C-acetyltransferase: atoB (CHU_1910); acetyl-CoA acyltransferase: fadA.
- (S)-3-Hydroxybutanoyl-CoA <=> Acetoacetyl-CoA. (S)-3-Hydroxybutanoyl-CoA + NAD+ <=> Acetoacetyl-CoA + NADH + H+ (R01975, EC 1.1.1.35). Catalysed by 3-hydroxyacyl-CoA dehydrogenase: fadB.
- Acetoacetyl-CoA <=> Acetyl-CoA. 2 Acetyl-CoA <=> CoA + Acetoacetyl-CoA (R00238, EC 2.3.1.16, 2.3.1.9). Catalysed by acetyl-CoA C-acetyltransferase: atoB; acetyl-CoA acyltransferase: fadA.
- Hexadecanoic acid => Palmitoyl-CoA. ATP + Hexadecanoic acid + CoA <=> AMP + Palmitoyl-CoA + Diphosphate (R01280, EC 6.2.1.3). Catalysed by long-chain-fatty-acid---CoA ligase: fadD (CHU_3595).
- Hexadecanoyl-[acp] => 3-Oxostearoyl-[acp]. Hexadecanoyl-[acp] + Malonyl-[acyl-carrier protein] <=> 3-Oxostearoyl-[acp] + Acyl-carrier protein + CO2 (R07762, EC 2.3.1.179). Catalysed by 3-oxoacyl-[acyl-carrier-protein] synthase II: fabF.
- 3-Oxostearoyl-[acp] => (3R)-3-Hydroxyoctadecanoyl-[acyl-carrier protein]. 3-Oxostearoyl-[acp] + NADPH + H+ <=> (3R)-3-Hydroxyoctadecanoyl-[acyl-carrier protein] + NADP+ (R07763, EC 1.1.1.100). Catalysed by 3-oxoacyl-[acyl-carrier protein] reductase: fabG, hdhA, CHU_2123.
- (3R)-3-Hydroxyoctadecanoyl-[acyl-carrier protein] => (2E)-Octadecenoyl-[acp]. (3R)-3-Hydroxyoctadecanoyl-[acyl-carrier protein] <=> (2E)-Octadecenoyl-[acp] + H2O (R07764, EC 2.3.1.-, 4.2.1.-). Catalysed by 3-hydroxyacyl-[acyl-carrier-protein] dehydratase: fabA, fabZ.
- (2E)-Octadecenoyl-[acp] => Octadecanoyl-[acyl-carrier protein]. (2E)-Octadecenoyl-[acp] + NADH + H+ <=> Octadecanoyl-[acyl-carrier protein] + NAD+ (R07765, EC 1.3.1.9). Catalysed by enoyl-[acyl-carrier protein] reductase I: fabI; enoyl-[acyl-carrier protein] reductase II: CHU_3672.
- Links Stearoyl-CoA and Oleoyl-CoA. Stearoyl-CoA + 2 Ferrocytochrome b5 + Oxygen + 2 H+ <=> Oleoyl-CoA + 2 Ferricytochrome b5 + 2 H2O (R02222, EC 1.14.19.1). Catalysed by stearoyl-CoA desaturase (Delta-9 desaturase): CHU_1136, CHU_1595, CHU_1686.

The pathway described above: Fatty acid metabolism - Cytophaga hutchinsonii
KEGG pathway chu01212
Class: Pathway map

## Modules complete in this genome
- beta-Oxidation, acyl-CoA synthesis (M00086)
- Fatty acid biosynthesis, initiation (M00082)
- Fatty acid biosynthesis, elongation (M00083)
